# Cardiolipin Biosynthesis CL(18:0/18:0/20:4(5Z,8Z,11Z,14Z)/18:2(9Z,12Z)) (SMP0069513, PW070526)

Organism: Mus musculus
Category: Metabolic

## Description
Cardiolipin (CL) is an important component of the inner mitochondrial membrane where it constitutes about 20% of the total lipid composition. It is essential for the optimal function of numerous enzymes that are involved in mitochondrial energy metabolism (Wikipedia). Cardiolipin biosynthesis occurs mainly in the mitochondria, but there also exists an alternative synthesis route for CDP-diacylglycerol that takes place in the endoplasmic reticulum. This second route may supplement this pathway. All membrane-localized enzymes are coloured dark green in the image. First, dihydroxyacetone phosphate (or glycerone phosphate) from glycolysis is used by the cytosolic enzyme glycerol-3-phosphate dehydrogenase [NAD(+)] to synthesize sn-glycerol 3-phosphate. Second, the mitochondrial outer membrane enzyme glycerol-3-phosphate acyltransferase esterifies an acyl-group to the sn-1 position of sn-glycerol 3-phosphate to form 1-acyl-sn-glycerol 3-phosphate (lysophosphatidic acid or LPA). Third, the enzyme 1-acyl-sn-glycerol-3-phosphate acyltransferase converts LPA into phosphatidic acid (PA or 1,2-diacyl-sn-glycerol 3-phosphate) by esterifying an acyl-group to the sn-2 position of the glycerol backbone. PA is then transferred to the inner mitochondrial membrane to continue cardiolipin synthesis. Fourth, magnesium-dependent phosphatidate cytidylyltransferase catalyzes the conversion of PA into CDP-diacylglycerol. Fifth, CDP-diacylglycerol--glycerol-3-phosphate 3-phosphatidyltransferase synthesizes phosphatidylglycerophosphate (PGP). Sixth, phosphatidylglycerophosphatase and protein-tyrosine phosphatase dephosphorylates PGP to form phosphatidylglycerol (PG). Last, cardiolipin synthase catalyzes the synthesis of cardiolipin by transferring a phosphatidyl group from a second CDP-diacylglycerol to PG. It requires a divalent metal cation cofactor.

## Proteins
Glycerol-3-phosphate acyltransferase 1, mitochondrial (Gpam, Q61586); Phosphatidylglycerophosphatase and protein-tyrosine phosphatase 1 (Ptpmt1, Q66GT5); CDP-diacylglycerol--glycerol-3-phosphate 3-phosphatidyltransferase, mitochondrial (Pgs1, Q8BHF7); Phosphatidate cytidylyltransferase 2 (Cds2, Q99L43); 1-acyl-sn-glycerol-3-phosphate acyltransferase epsilon (Agpat5, Q9D1E8); Cardiolipin synthase (CMP-forming) (Crls1, Q80ZM8); Glycerol-3-phosphate dehydrogenase [NAD(+)], cytoplasmic (Gpd1, P13707)

## Metabolites
CDP-DG(18:0/18:0); CDP-DG(20:4(5Z,8Z,11Z,14Z)/18:2(9Z,12Z)); CL(18:0/18:0/20:4(5Z,8Z,11Z,14Z)/18:2(9Z,12Z)); Coenzyme A; Cytidine monophosphate; Cytidine triphosphate; Dihydroxyacetone phosphate; Glycerol 3-phosphate; Hydrogen Ion; LPA(18:0/0:0); NAD; NADH; PA(18:0/18:0); PG(18:0/18:0); PGP(18:0/18:0); Phosphate; Pyrophosphate; Stearoyl-CoA; Water

## Steps
1. NADH + Dihydroxyacetone phosphate + Hydrogen Ion => NAD + Glycerol 3-phosphate; enzyme: Glycerol-3-phosphate dehydrogenase [NAD(+)], cytoplasmic (Gpd1)
2. Stearoyl-CoA + Glycerol 3-phosphate => Coenzyme A + LPA(18:0/0:0); enzyme: Glycerol-3-phosphate acyltransferase 1, mitochondrial (Gpam)
3. Stearoyl-CoA + LPA(18:0/0:0) => Coenzyme A + PA(18:0/18:0); enzyme: 1-acyl-sn-glycerol-3-phosphate acyltransferase epsilon (Agpat5)
4. Transport: PA(18:0/18:0) [Mitochondrial Outer Membrane] => PA(18:0/18:0) [Mitochondrial Inner Membrane]
5. Cytidine triphosphate + PA(18:0/18:0) => Pyrophosphate + CDP-DG(18:0/18:0); enzyme: Phosphatidate cytidylyltransferase 2 (Cds2); EC 2.7.7.41
6. CDP-DG(18:0/18:0) + Glycerol 3-phosphate => Cytidine monophosphate + PGP(18:0/18:0); enzyme: CDP-diacylglycerol--glycerol-3-phosphate 3-phosphatidyltransferase, mitochondrial (Pgs1); EC 2.7.8.5
7. Water + PGP(18:0/18:0) => PG(18:0/18:0) + Phosphate; enzyme: Phosphatidylglycerophosphatase and protein-tyrosine phosphatase 1 (Ptpmt1)
8. PG(18:0/18:0) + CDP-DG(20:4(5Z,8Z,11Z,14Z)/18:2(9Z,12Z)) => Cytidine monophosphate + CL(18:0/18:0/20:4(5Z,8Z,11Z,14Z)/18:2(9Z,12Z)); enzyme: Cardiolipin synthase (CMP-forming) (Crls1)

## Linked pathways
Glycolysis via Dihydroxyacetone phosphate